One subsystem of Path2Models BMID000000141480, a genome-scale metabolic model of Bordetella pertussis (strain CS): 2 reactions and 1 gene.
The model assigns no subsystems; reactions are grouped by the KEGG pathway of their KEGG reaction, so a group may be only a fragment of its pathway. Arrows are two-way because the pipeline did not curate directions.

- H(+) + phosphoethanolamine + 1-O-(alk-1-enyl)-2-O-acylglycerol <=> 1-(alk-1-enyl)-2-acyl-sn-glycero-3-phosphoethanolamine + H2O in the intracellular. Plasmenylethanolamine ethanolamine phosphohydrolase (EC 3.1.4.3), encoded by BPTD_2296. KEGG R07381.
- H(+) + 1-(alk-1-enyl)-2-acyl-sn-glycero-3-phosphoethanolamine + CMP <=> 1-O-(alk-1-enyl)-2-O-acylglycerol + CDP-ethanolamine(1-) in the intracellular. R07384 (EC 2.7.8.1), encoded by BPTD_2296. KEGG R07384.

Subsystem: Ether lipid metabolism